PlantCellRBA_with_BIGGid (RBAgroup/RBA-models): tricarboxylic acid cycle, glyoxylate cycle
Organism: Arabidopsis thaliana
4 reactions and 8 genes.

- NAD+ + Malate <=> H+, proton + NADH + Oxaloacetate in the mitochondrion. Mal dehydrogenase (EC 1.1.1.37), encoded by (mMDH1) or (MDH) or (mMDH2).
- Acetyl-Coenzyme A + Oxaloacetate + H2O, water => H+, proton + CoA + Citrate in the mitochondrion. Cit synthase (EC 2.3.3.1), encoded by (ATCS) or (CSY5).
- Citrate => H2O, water + cis-Aconitate in the mitochondrion. Aconitase dehydration (EC 4.2.1.3), encoded by (ACO1) or (ACO3) or (ACO2).
- H2O, water + cis-Aconitate => Isocitrate in the mitochondrion. Aconitase hydration (EC 4.2.1.3), encoded by (ACO1) or (ACO3) or (ACO2).

Genes: ATCS, CSY5, ACO1, ACO3, ACO2, mMDH1, MDH, mMDH2